Microbial metabolism in diverse environments - Streptomyces chartreusis (part 3 of 3)
KEGG pathway scha01120
Organism: Streptomyces chartreusis (Prokaryotes > Bacteria > Actinomycetota > Streptomyces)
Projected from a reference pathway through KEGG orthologs, so not all of it need apply to this organism.

[Further reactions]
  2,4,6/3,5-Pentahydroxycyclohexanone <=> 3D-3,5/4-Trihydroxycyclohexane-1,2-dione. 2,4,6/3,5-Pentahydroxycyclohexanone <=> 3D-3,5/4-Trihydroxycyclohexane-1,2-dione + H2O (R02782, EC 4.2.1.44). Catalysed by inosose dehydratase: CP983_05395, CP983_38010.
  3D-3,5/4-Trihydroxycyclohexane-1,2-dione <=> 5-Deoxy-D-glucuronate. 3D-3,5/4-Trihydroxycyclohexane-1,2-dione + H2O <=> 5-Deoxy-D-glucuronate (R08603, EC 3.7.1.22). Catalysed by 3D-(3,5/4)-trihydroxycyclohexane-1,2-dione acylhydrolase (decyclizing): iolD (CP983_05430), iolD (CP983_27695).
  5-Deoxy-D-glucuronate <=> 2-Deoxy-5-keto-D-gluconic acid (R08503, EC 5.3.1.30). Catalysed by 5-deoxy-glucuronate isomerase: iolB (CP983_05425).
  2-Deoxy-5-keto-D-gluconic acid <=> 2-Deoxy-5-keto-D-gluconic acid 6-phosphate. 2-Deoxy-5-keto-D-gluconic acid + ATP <=> 2-Deoxy-5-keto-D-gluconic acid 6-phosphate + ADP (R05661, EC 2.7.1.92). Catalysed by 5-dehydro-2-deoxygluconokinase: iolC (CP983_05415), iolC (CP983_27680).
  Benzoyl phosphate <=> Benzoate. Benzoyl phosphate + H2O <=> Benzoate + Orthophosphate (R01421, EC 3.6.1.7). Catalysed by acylphosphatase: CP983_12695.
  Cholesterol <=> Cholest-4-en-3-one. Cholesterol + Oxygen <=> Cholest-4-en-3-one + Hydrogen peroxide (R01459, EC 1.1.3.6). Catalysed by cholesterol oxidase: CP983_16975, CP983_42645.
  Cholest-4-en-3-one <=> Delta4-Dafachronic acid. Cholest-4-en-3-one + 6 Reduced ferredoxin + 6 H+ + 3 Oxygen <=> Delta4-Dafachronic acid + 6 Oxidized ferredoxin + 4 H2O (R11357, EC 1.14.15.29). Catalysed by cholest-4-en-3-one 26-monooxygenase: CP983_30410.
  Delta4-Dafachronic acid <=> (25S)-3-Oxocholest-4-en-26-oyl-CoA. ATP + Delta4-Dafachronic acid + CoA <=> AMP + Diphosphate + (25S)-3-Oxocholest-4-en-26-oyl-CoA (R10770, EC 6.2.1.42). Catalysed by 3-oxocholest-4-en-26-oate---CoA ligase: CP983_40470.
  (25S)-3-Oxocholest-4-en-26-oyl-CoA <=> 3-Oxocholest-4,24-dien-26-oyl-CoA. (25S)-3-Oxocholest-4-en-26-oyl-CoA + Acceptor <=> 3-Oxocholest-4,24-dien-26-oyl-CoA + Reduced acceptor (R13463, EC 1.3.99.-). Catalysed by 3-oxocholest-4-en-26-oyl-CoA dehydrogenase alpha subunit: CP983_40360; 3-oxocholest-4-en-26-oyl-CoA dehydrogenase beta subunit: CP983_21305.
  (25R)-3-Oxocholest-4-en-26-oate <=> (25R)-3-Oxocholest-4-en-26-oyl-CoA. (25R)-3-Oxocholest-4-en-26-oate + ATP + CoA <=> (25R)-3-Oxocholest-4-en-26-oyl-CoA + AMP + Diphosphate (R13461, EC 6.2.1.42). Catalysed by 3-oxocholest-4-en-26-oate---CoA ligase: CP983_40470.
  Pyridoxine <=> Pyridoxal. Pyridoxine + NADP+ <=> Pyridoxal + NADPH + H+ (R01708, EC 1.1.1.65). Catalysed by pyridoxine 4-dehydrogenase: CP983_23570, CP983_39110, CP983_40725.
  Pyridoxamine <=> Pyridoxal. Pyridoxamine + H2O + Oxygen <=> Pyridoxal + Ammonia + Hydrogen peroxide (R01710, EC 1.4.3.5). Catalysed by pyridoxamine 5'-phosphate oxidase: pdxH (CP983_23925), CP983_24165.
  Pyridoxine <=> Pyridoxal. Pyridoxine + Oxygen <=> Pyridoxal + Hydrogen peroxide (R01711, EC 1.4.3.5). Catalysed by pyridoxamine 5'-phosphate oxidase: pdxH, CP983_24165.
  L-Homoserine <=> O-Phospho-L-homoserine. ATP + L-Homoserine <=> ADP + O-Phospho-L-homoserine (R01771, EC 2.7.1.39). Catalysed by homoserine kinase: CP983_13975.
  O-Phospho-L-homoserine <=> L-Threonine. O-Phospho-L-homoserine + H2O <=> L-Threonine + Orthophosphate (R01466, EC 4.2.3.1). Catalysed by threonine synthase: CP983_13980, CP983_23510.
  L-Threonine <=> Glycine. L-Threonine <=> Glycine + Acetaldehyde (R00751, EC 4.1.2.48). Catalysed by threonine aldolase: CP983_38370.
  L-Homoserine <=> L-Aspartate 4-semialdehyde. L-Homoserine + NAD+ <=> L-Aspartate 4-semialdehyde + NADH + H+ (R01773, EC 1.1.1.3). Catalysed by homoserine dehydrogenase: CP983_13985.
  L-Homoserine <=> L-Aspartate 4-semialdehyde. L-Homoserine + NADP+ <=> L-Aspartate 4-semialdehyde + NADPH + H+ (R01775, EC 1.1.1.3). Catalysed by homoserine dehydrogenase: CP983_13985.
  Androstenedione <=> Androsta-1,4-diene-3,17-dione. Androstenedione + Acceptor <=> Androsta-1,4-diene-3,17-dione + Reduced acceptor (R09884, EC 1.3.99.4). Catalysed by 3-oxosteroid 1-dehydrogenase: CP983_18170.
  3-Hydroxy-9,10-secoandrosta-1,3,5(10)-triene-9,17-dione <=> 3,4-Dihydroxy-9,10-secoandrosta-1,3,5(10)-triene-9,17-dione. 3-Hydroxy-9,10-secoandrosta-1,3,5(10)-triene-9,17-dione + Reduced FMN + Oxygen <=> 3,4-Dihydroxy-9,10-secoandrosta-1,3,5(10)-triene-9,17-dione + FMN + H2O (R09819, EC 1.14.14.12). Catalysed by 3-hydroxy-9,10-secoandrosta-1,3,5(10)-triene-9,17-dione monooxygenase: CP983_10965, CP983_40035.
  Links 3-Hydroxy-5,9,17-trioxo-4,5:9,10-disecoandrosta-1(10),2-dien-4-oate and 3-[(3aS,4S,7aS)-7a-Methyl-1,5-dioxo-octahydro-1H-inden-4-yl]propanoate. 3-Hydroxy-5,9,17-trioxo-4,5:9,10-disecoandrosta-1(10),2-dien-4-oate + H2O <=> 3-[(3aS,4S,7aS)-7a-Methyl-1,5-dioxo-octahydro-1H-inden-4-yl]propanoate + (2Z,4Z)-2-Hydroxyhexa-2,4-dienoate (R09883, EC 3.7.1.17). Catalysed by 4,5:9,10-diseco-3-hydroxy-5,9,17-trioxoandrosta-1(10),2-diene-4-oate hydrolase: CP983_10625.
  3-[(3aS,4S,7aS)-7a-Methyl-1,5-dioxo-octahydro-1H-inden-4-yl]propanoate <=> 3-[(3aS,4S,7aS)-7a-Methyl-1,5-dioxo-octahydro-1H-inden-4-yl]propanoyl-CoA. ATP + 3-[(3aS,4S,7aS)-7a-Methyl-1,5-dioxo-octahydro-1H-inden-4-yl]propanoate + CoA <=> AMP + Diphosphate + 3-[(3aS,4S,7aS)-7a-Methyl-1,5-dioxo-octahydro-1H-inden-4-yl]propanoyl-CoA (R10769, EC 6.2.1.41). Catalysed by HIP---CoA ligase: CP983_24260.
  Pectin <=> Pectate. Pectin + n H2O <=> n Methanol + Pectate (R02362, EC 3.1.1.11). Catalysed by pectinesterase: CP983_22900, CP983_33245, CP983_33265.
  Pectate <=> 4-(4-Deoxy-alpha-D-gluc-4-enuronosyl)-D-galacturonate. Pectate <=> 4-(4-Deoxy-alpha-D-gluc-4-enuronosyl)-D-galacturonate + Pectate (R02361, EC 4.2.2.2). Catalysed by pectate lyase: CP983_33260, CP983_42660; pectate lyase: CP983_33280, CP983_38250.
  L-Rhamnose <=> L-Rhamnulose (R02437, EC 5.3.1.14). Catalysed by L-rhamnose isomerase / sugar isomerase: rhaI (CP983_03410).
  L-Rhamnulose <=> L-Rhamnulose 1-phosphate. ATP + L-Rhamnulose <=> ADP + L-Rhamnulose 1-phosphate (R03014, EC 2.7.1.5). Catalysed by rhamnulokinase: CP983_03420.
  N-Succinyl-LL-2,6-diaminoheptanedioate <=> LL-2,6-Diaminoheptanedioate. N-Succinyl-LL-2,6-diaminoheptanedioate + H2O <=> Succinate + LL-2,6-Diaminoheptanedioate (R02734, EC 3.5.1.18). Catalysed by succinyl-diaminopimelate desuccinylase: CP983_15060, CP983_39730, CP983_40260.
  LL-2,6-Diaminoheptanedioate <=> meso-2,6-Diaminoheptanedioate (R02735, EC 5.1.1.7). Catalysed by diaminopimelate epimerase: CP983_11585.
  meso-2,6-Diaminoheptanedioate <=> L-Lysine. meso-2,6-Diaminoheptanedioate <=> L-Lysine + CO2 (R00451, EC 4.1.1.20). Catalysed by diaminopimelate decarboxylase: CP983_02790, lysA (CP983_13990), CP983_24460, CP983_25850, lysA (CP983_36445), CP983_38745.
  4-Hydroxy-3-methoxy-benzaldehyde <=> Vanillate. 4-Hydroxy-3-methoxy-benzaldehyde + NAD+ + H2O <=> Vanillate + NADH + H+ (R05699, EC 1.2.1.67). Catalysed by vanillin dehydrogenase: CP983_11020.
  L-Fuculose 1-phosphate <=> (S)-Lactaldehyde + Glycerone phosphate. L-Fuculose 1-phosphate <=> Glycerone phosphate + (S)-Lactaldehyde (R02262, EC 4.1.2.17). Catalysed by L-fuculose-phosphate aldolase: CP983_33525, CP983_41605.
  D-Fructose <=> D-Fructose 1-phosphate. Protein N(pi)-phospho-L-histidine + D-Fructose <=> Protein histidine + D-Fructose 1-phosphate (R03232, EC 2.7.1.202). Catalysed by fructose PTS system EIIBC or EIIC component: CP983_25100.
  2-Carboxy-2,5-dihydro-5-oxofuran-2-acetate <=> 3-Carboxy-cis,cis-muconate (R03307, EC 5.5.1.2). Catalysed by 3-carboxy-cis,cis-muconate cycloisomerase: pcaB (CP983_06810).
  2-Carboxy-2,5-dihydro-5-oxofuran-2-acetate <=> 2-Oxo-2,3-dihydrofuran-5-acetate. 2-Carboxy-2,5-dihydro-5-oxofuran-2-acetate <=> 2-Oxo-2,3-dihydrofuran-5-acetate + CO2 (R03470, EC 4.1.1.44). Catalysed by 3-oxoadipate enol-lactonase / 4-carboxymuconolactone decarboxylase: pcaD, pcaC.
  D-Allose 6-phosphate <=> D-Allulose 6-phosphate (R09030, EC 5.3.1.6). Catalysed by ribose 5-phosphate isomerase B: CP983_28425, CP983_38885.
  3-Hydroxy-3-(4-methylpent-3-en-1-yl)glutaryl-CoA <=> 7-Methyl-3-oxo-6-octenoyl-CoA. 3-Hydroxy-3-(4-methylpent-3-en-1-yl)glutaryl-CoA <=> 7-Methyl-3-oxo-6-octenoyl-CoA + Acetate (R08090, EC 4.1.3.4). Catalysed by hydroxymethylglutaryl-CoA lyase: CP983_27415.
  7-Methyl-3-oxo-6-octenoyl-CoA <=> 5-Methylhex-4-enoyl-CoA + Acetyl-CoA. 7-Methyl-3-oxo-6-octenoyl-CoA + CoA <=> 5-Methylhex-4-enoyl-CoA + Acetyl-CoA (R08091, EC 2.3.1.16). Catalysed by acetyl-CoA acyltransferase: CP983_10385, CP983_36710.
  (2E)-5-Methylhexa-2,4-dienoyl-CoA <=> 3-Hydroxy-5-methylhex-4-enoyl-CoA. (2E)-5-Methylhexa-2,4-dienoyl-CoA + H2O <=> 3-Hydroxy-5-methylhex-4-enoyl-CoA (R08093, EC 4.2.1.17). Catalysed by enoyl-CoA hydratase: CP983_13390; 3-hydroxyacyl-CoA dehydrogenase / enoyl-CoA hydratase / 3-hydroxybutyryl-CoA epimerase: CP983_06610.
  3-Hydroxy-5-methylhex-4-enoyl-CoA <=> 5-Methyl-3-oxo-4-hexenoyl-CoA. 3-Hydroxy-5-methylhex-4-enoyl-CoA + NAD+ <=> 5-Methyl-3-oxo-4-hexenoyl-CoA + NADH + H+ (R08094, EC 1.1.1.35). Catalysed by 3-hydroxyacyl-CoA dehydrogenase / enoyl-CoA hydratase / 3-hydroxybutyryl-CoA epimerase: CP983_06610.
  5-Methyl-3-oxo-4-hexenoyl-CoA <=> 3-Methylcrotonyl-CoA. 5-Methyl-3-oxo-4-hexenoyl-CoA + CoA <=> 3-Methylcrotonyl-CoA + Acetyl-CoA (R08095, EC 2.3.1.16). Catalysed by acetyl-CoA acyltransferase: CP983_10385, CP983_36710.
  4-Hydroxyphenylglyoxylate <=> 4-Hydroxybenzaldehyde. 4-Hydroxyphenylglyoxylate <=> 4-Hydroxybenzaldehyde + CO2 (R02672, EC 4.1.1.7). Catalysed by benzoylformate decarboxylase: CP983_06605.
  2-Chloromaleylacetate <=> 2-Maleylacetate. 2-Chloromaleylacetate + NADH <=> 2-Maleylacetate + NAD+ + Cl- (R05355, EC 1.3.1.32). Catalysed by maleylacetate reductase: CP983_03990.
  O-Phospho-L-serine <=> 3-Phosphonooxypyruvate. O-Phospho-L-serine + 2-Oxoglutarate <=> 3-Phosphonooxypyruvate + L-Glutamate (R04173, EC 2.6.1.52). Catalysed by phosphoserine aminotransferase: serC (CP983_23850).
  2,3,4,5-Tetrahydrodipicolinate <=> (2S,4S)-4-Hydroxy-2,3,4,5-tetrahydrodipicolinate. 2,3,4,5-Tetrahydrodipicolinate + NAD+ + H2O <=> (2S,4S)-4-Hydroxy-2,3,4,5-tetrahydrodipicolinate + NADH + H+ (R04198, EC 1.17.1.8). Catalysed by 4-hydroxy-tetrahydrodipicolinate reductase: CP983_11885.
  2,3,4,5-Tetrahydrodipicolinate <=> (2S,4S)-4-Hydroxy-2,3,4,5-tetrahydrodipicolinate. 2,3,4,5-Tetrahydrodipicolinate + NADP+ + H2O <=> (2S,4S)-4-Hydroxy-2,3,4,5-tetrahydrodipicolinate + NADPH + H+ (R04199, EC 1.17.1.8). Catalysed by 4-hydroxy-tetrahydrodipicolinate reductase: CP983_11885.
  Protoanemonin <=> cis-Acetylacrylate. Protoanemonin + H2O <=> cis-Acetylacrylate (R05510, EC 3.1.1.45). Catalysed by carboxymethylenebutenolidase: CP983_14615, CP983_41385.
  2-Bromomaleylacetate <=> 2-Maleylacetate. 2-Bromomaleylacetate + NADH + H+ <=> 2-Maleylacetate + NAD+ + Bromide (R07781, EC 1.3.1.32). Catalysed by maleylacetate reductase: CP983_03990.
  2,3,4,5-Tetrahydrodipicolinate <=> N-Succinyl-2-L-amino-6-oxoheptanedioate. Succinyl-CoA + 2,3,4,5-Tetrahydrodipicolinate + H2O <=> CoA + N-Succinyl-2-L-amino-6-oxoheptanedioate (R04365, EC 2.3.1.117). Catalysed by 2,3,4,5-tetrahydropyridine-2,6-dicarboxylate N-succinyltransferase: dapD (CP983_33030).
  N-Succinyl-LL-2,6-diaminoheptanedioate <=> N-Succinyl-2-L-amino-6-oxoheptanedioate. N-Succinyl-LL-2,6-diaminoheptanedioate + 2-Oxoglutarate <=> N-Succinyl-2-L-amino-6-oxoheptanedioate + L-Glutamate (R04475, EC 2.6.1.17). Catalysed by acetylornithine/N-succinyldiaminopimelate aminotransferase: CP983_35245; N-succinyldiaminopimelate aminotransferase: dapC (CP983_20080).
  (1E,3E)-4-Hydroxybuta-1,3-diene-1,2,4-tricarboxylate <=> (1E)-4-Oxobut-1-ene-1,2,4-tricarboxylate. (1E)-4-Oxobut-1-ene-1,2,4-tricarboxylate <=> (1E,3E)-4-Hydroxybuta-1,3-diene-1,2,4-tricarboxylate (R07839, EC 5.3.2.8). Catalysed by 4-oxalomesaconate tautomerase: CP983_05325.
  cis-4-Carboxymethylenebut-2-en-4-olide <=> 2-Maleylacetate. cis-4-Carboxymethylenebut-2-en-4-olide + H2O <=> 2-Maleylacetate (R03893, EC 3.1.1.45). Catalysed by carboxymethylenebutenolidase: CP983_14615, CP983_41385.
  Parathion <=> Paraoxon. Parathion + [Reduced NADPH---hemoprotein reductase] + Oxygen <=> Paraoxon + [Oxidized NADPH---hemoprotein reductase] + Sulfur + H2O (R05259, EC 1.14.14.1). Catalysed by cytochrome P450 / NADPH-cytochrome P450 reductase: CP983_03300.
  Chloroacetaldehyde <=> Chloroacetic acid. Chloroacetaldehyde + NAD+ + H2O <=> Chloroacetic acid + NADH + H+ (R05286, EC 1.2.1.3). Catalysed by aldehyde dehydrogenase (NAD+): CP983_00145, CP983_16150, CP983_19105, CP983_30480, CP983_34385, CP983_43155.
  Chloroacetic acid <=> Glycolate. Chloroacetic acid + H2O <=> Glycolate + Hydrochloric acid (R05287, EC 3.8.1.3). Catalysed by haloacetate dehalogenase: CP983_41320.
  trans-3-Chloro-2-propene-1-ol <=> trans-3-Chloroallyl aldehyde. trans-3-Chloro-2-propene-1-ol + NAD+ <=> trans-3-Chloroallyl aldehyde + NADH + H+ (R05233, EC 1.1.1.1). Catalysed by alcohol dehydrogenase: CP983_43050; S-(hydroxymethyl)glutathione dehydrogenase / alcohol dehydrogenase: CP983_30610, CP983_34390; alcohol dehydrogenase, propanol-preferring: CP983_40865.
  trans-3-Chloroallyl aldehyde <=> trans-3-Chloroacrylic acid. trans-3-Chloroallyl aldehyde + H2O <=> trans-3-Chloroacrylic acid + 2 H+ (R05237, EC 1.2.1.3). Catalysed by aldehyde dehydrogenase (NAD+): CP983_00145, CP983_16150, CP983_19105, CP983_30480, CP983_34385, CP983_43155.
  cis-3-Chloro-2-propene-1-ol <=> cis-3-Chloroallyl aldehyde. cis-3-Chloro-2-propene-1-ol + NAD+ <=> cis-3-Chloroallyl aldehyde + NADH + H+ (R05234, EC 1.1.1.1). Catalysed by alcohol dehydrogenase: CP983_43050; S-(hydroxymethyl)glutathione dehydrogenase / alcohol dehydrogenase: CP983_30610, CP983_34390; alcohol dehydrogenase, propanol-preferring: CP983_40865.
  cis-3-Chloroallyl aldehyde <=> cis-3-Chloroacrylic acid. cis-3-Chloroallyl aldehyde + H2O <=> cis-3-Chloroacrylic acid + 2 H+ (R05238, EC 1.2.1.3). Catalysed by aldehyde dehydrogenase (NAD+): CP983_00145, CP983_16150, CP983_19105, CP983_30480, CP983_34385, CP983_43155.
  2,4-Dichlorophenol <=> 3,5-Dichlorocatechol. 2,4-Dichlorophenol + Oxygen + NADPH + H+ <=> 3,5-Dichlorocatechol + NADP+ + H2O (R03997, EC 1.14.13.20). Catalysed by 2,4-dichlorophenol 6-monooxygenase: CP983_03980.
  Benzoylacetyl-CoA <=> Benzoyl-CoA. Benzoylacetyl-CoA + CoA <=> Benzoyl-CoA + Acetyl-CoA (R05506, EC 2.3.1.16). Catalysed by acetyl-CoA acyltransferase: CP983_10385, CP983_36710.
  3-(3-Hydroxyphenyl)propanoic acid <=> 3-(2,3-Dihydroxyphenyl)propanoate. 3-(3-Hydroxyphenyl)propanoic acid + Oxygen + NADH + H+ <=> 3-(2,3-Dihydroxyphenyl)propanoate + H2O + NAD+ (R06786, EC 1.14.13.127). Catalysed by 3-(3-hydroxy-phenyl)propionate hydroxylase: CP983_10630, CP983_11685.
  Phenylpropanoate <=> cis-3-(Carboxy-ethyl)-3,5-cyclo-hexadiene-1,2-diol. Phenylpropanoate + Oxygen + NADH + H+ <=> cis-3-(Carboxy-ethyl)-3,5-cyclo-hexadiene-1,2-diol + NAD+ (R06782, EC 1.14.12.19). Catalysed by 3-phenylpropionate/trans-cinnamate dioxygenase ferredoxin reductase component: CP983_04485, CP983_05190, CP983_29560, CP983_31755, CP983_39645; 3-phenylpropionate/trans-cinnamate dioxygenase ferredoxin component: CP983_32955, CP983_39540.
  4-Chlorophenol <=> 4-Chlorocatechol. 4-Chlorophenol + Oxygen + NADPH + H+ <=> 4-Chlorocatechol + NADP+ + H2O (R05441, EC 1.14.13.20). Catalysed by 2,4-dichlorophenol 6-monooxygenase: CP983_03980.
  cis-2-Chloro-4-carboxymethylenebut-2-en-1,4-olide <=> 2-Chloromaleylacetate. cis-2-Chloro-4-carboxymethylenebut-2-en-1,4-olide + H2O <=> 2-Chloromaleylacetate (R05511, EC 3.1.1.45). Catalysed by carboxymethylenebutenolidase: CP983_14615, CP983_41385.
  trans-4-Carboxymethylenebut-2-en-4-olide <=> 2-Maleylacetate. trans-4-Carboxymethylenebut-2-en-4-olide + H2O <=> 2-Maleylacetate (R06838, EC 3.1.1.45). Catalysed by carboxymethylenebutenolidase: CP983_14615, CP983_41385.
  Urea-1-carboxylate <=> CO2. Urea-1-carboxylate + H2O <=> 2 CO2 + 2 Ammonia (R00005, EC 3.5.1.54). Catalysed by allophanate hydrolase: CP983_01555.
  2,5-Dichloro-carboxymethylenebut-2-en-4-olide <=> 2,5-Dichloro-4-oxohex-2-enedioate. 2,5-Dichloro-carboxymethylenebut-2-en-4-olide + H2O <=> 2,5-Dichloro-4-oxohex-2-enedioate (R06835, EC 3.1.1.45). Catalysed by carboxymethylenebutenolidase: CP983_14615, CP983_41385.
  2,5-Dichloro-4-oxohex-2-enedioate <=> 2-Chloro-3-oxoadipate. 2,5-Dichloro-4-oxohex-2-enedioate + 2 NADH + 2 H+ <=> 2-Chloro-3-oxoadipate + Hydrochloric acid + 2 NAD+ (R06848, EC 1.3.1.32). Catalysed by maleylacetate reductase: CP983_03990.
  1-Hydroxymethylnaphthalene <=> 1-Naphthaldehyde. 1-Hydroxymethylnaphthalene + NAD+ <=> 1-Naphthaldehyde + NADH + H+ (R06917, EC 1.1.1.1). Catalysed by alcohol dehydrogenase: CP983_43050; S-(hydroxymethyl)glutathione dehydrogenase / alcohol dehydrogenase: CP983_30610, CP983_34390; alcohol dehydrogenase, propanol-preferring: CP983_40865.
  (2-Naphthyl)methanol <=> 2-Naphthaldehyde. (2-Naphthyl)methanol + NAD+ <=> 2-Naphthaldehyde + NADH + H+ (R06927, EC 1.1.1.1). Catalysed by alcohol dehydrogenase: CP983_43050; S-(hydroxymethyl)glutathione dehydrogenase / alcohol dehydrogenase: CP983_30610, CP983_34390; alcohol dehydrogenase, propanol-preferring: CP983_40865.
  2-Phenylacetamide <=> Phenylacetic acid. 2-Phenylacetamide + H2O <=> Phenylacetic acid + Ammonia (R02540, EC 3.5.1.4). Catalysed by amidase: CP983_04540, CP983_04930, CP983_17925.
  Phenylacetonitrile <=> Phenylacetic acid. Phenylacetonitrile + 2 H2O <=> Phenylacetic acid + Ammonia (R07855, EC 3.5.5.1). Catalysed by nitrilase: CP983_01905.
  alpha-Oxo-benzeneacetic acid <=> Benzaldehyde. alpha-Oxo-benzeneacetic acid <=> Benzaldehyde + CO2 (R01764, EC 4.1.1.7). Catalysed by benzoylformate decarboxylase: CP983_06605.
  Benzonitrile <=> Benzoate. Benzonitrile + 2 H2O <=> Benzoate + Ammonia (R05591, EC 3.5.5.1). Catalysed by nitrilase: CP983_01905.
  Benzamide <=> Benzoate. Benzamide + H2O <=> Benzoate + Ammonia (R05590, EC 3.5.1.4). Catalysed by amidase: CP983_04540, CP983_04930, CP983_17925.
  Trinitrotoluene <=> 4-Hydroxylamino-2,6-dinitrotoluene. Trinitrotoluene + 2 NADPH + 2 H+ <=> 4-Hydroxylamino-2,6-dinitrotoluene + 2 NADP+ + H2O (R08014, EC 1.-.-.-). Catalysed by N-ethylmaleimide reductase: CP983_25950, CP983_42280.
  2,4-Diamino-6-nitrotoluene <=> 2,4-Diamino-6-hydroxylaminotoluene (R08034, EC 1.12.99.6). Catalysed by hydrogenase large subunit: CP983_08960; hydrogenase small subunit: CP983_08965.
  Trinitrotoluene <=> 4-Hydroxylamino-2,6-dinitrotoluene. Trinitrotoluene + 2 NADH + 2 H+ <=> 4-Hydroxylamino-2,6-dinitrotoluene + 2 NAD+ + H2O (R08017, EC 1.-.-.-). Catalysed by N-ethylmaleimide reductase: CP983_25950, CP983_42280.
  Trinitrotoluene <=> 2-Hydroxylamino-4,6-dinitrotoluene. Trinitrotoluene + 2 NADH + 2 H+ <=> 2-Hydroxylamino-4,6-dinitrotoluene + 2 NAD+ + H2O (R08042, EC 1.-.-.-). Catalysed by N-ethylmaleimide reductase: CP983_25950, CP983_42280.
  5-Fluoromuconolactone <=> 2-Maleylacetate. 5-Fluoromuconolactone + H2O <=> 2-Maleylacetate + Hydrofluoric acid (R08120, EC 3.1.1.45). Catalysed by carboxymethylenebutenolidase: CP983_14615, CP983_41385.
  4-Fluoromuconolactone <=> 2-Maleylacetate. 4-Fluoromuconolactone + H2O <=> 2-Maleylacetate + Hydrofluoric acid (R08121, EC 3.1.1.45). Catalysed by carboxymethylenebutenolidase: CP983_14615, CP983_41385.
  L-Fucose <=> L-Fucono-1,5-lactone. L-Fucose + NAD+ <=> L-Fucono-1,5-lactone + NADH + H+ (R08926, EC 1.1.1.122). Catalysed by D-threo-aldose 1-dehydrogenase: CP983_04840.
  L-Fucono-1,5-lactone <=> L-Fuconate. L-Fucono-1,5-lactone + H2O <=> L-Fuconate (R10689, EC 3.1.1.120). Catalysed by L-fucono-1,5-lactonase: CP983_04830.
  L-Fuconate <=> 2-Dehydro-3-deoxy-L-fuconate. L-Fuconate <=> 2-Dehydro-3-deoxy-L-fuconate + H2O (R03688, EC 4.2.1.68). Catalysed by L-fuconate dehydratase: CP983_04850.
  2,3,5-Trichlorodienelactone <=> 2,3,5-Trichloromaleylacetate. 2,3,5-Trichlorodienelactone + H2O <=> 2,3,5-Trichloromaleylacetate (R09136, EC 3.1.1.45). Catalysed by carboxymethylenebutenolidase: CP983_14615, CP983_41385.
  2,3,5-Trichloromaleylacetate <=> 2,4-Dichloro-3-oxoadipate. 2,3,5-Trichloromaleylacetate + 2 NADH + 2 H+ <=> 2,4-Dichloro-3-oxoadipate + 2 NAD+ + Hydrochloric acid (R09137, EC 1.3.1.32). Catalysed by maleylacetate reductase: CP983_03990.
  2,3,5-Trichloromaleylacetate <=> 2,4-Dichloro-3-oxoadipate. 2,3,5-Trichloromaleylacetate + 2 NADPH + 2 H+ <=> 2,4-Dichloro-3-oxoadipate + 2 NADP+ + Hydrochloric acid (R09138, EC 1.3.1.32). Catalysed by maleylacetate reductase: CP983_03990.
  3-Chloro-2-methyldienelactone <=> 3-Chloro-2-methylmaleylacetate. 3-Chloro-2-methyldienelactone + H2O <=> 3-Chloro-2-methylmaleylacetate (R09220, EC 3.1.1.45). Catalysed by carboxymethylenebutenolidase: CP983_14615, CP983_41385.
  2-Chloro-5-methyl-cis-dienelactone <=> 2-Chloro-5-methylmaleylacetate. 2-Chloro-5-methyl-cis-dienelactone + H2O <=> 2-Chloro-5-methylmaleylacetate (R09222, EC 3.1.1.45). Catalysed by carboxymethylenebutenolidase: CP983_14615, CP983_41385.
  2-Chloro-5-methylmaleylacetate <=> 5-Methylmaleylacetate. 2-Chloro-5-methylmaleylacetate + NADH + H+ <=> 5-Methylmaleylacetate + NAD+ + Hydrochloric acid (R09223, EC 1.3.1.32). Catalysed by maleylacetate reductase: CP983_03990.
  5-Methylmaleylacetate <=> 2-Methyl-3-oxoadipate. 5-Methylmaleylacetate + NADH + H+ <=> 2-Methyl-3-oxoadipate + NAD+ (R09224, EC 1.3.1.32). Catalysed by maleylacetate reductase: CP983_03990.
  1D-chiro-Inositol <=> 1-Keto-D-chiro-inositol. 1D-chiro-Inositol + NAD+ <=> 1-Keto-D-chiro-inositol + NADH + H+ (R09951, EC 1.1.1.369). Catalysed by myo-inositol 2-dehydrogenase / D-chiro-inositol 1-dehydrogenase: CP983_05360, CP983_05380, CP983_05390, CP983_08695, CP983_38000.
  Methanesulfonic acid <=> Sulfite. Methanesulfonic acid + Reduced FMN + Oxygen <=> FMN + Sulfite + H2O + Formaldehyde (R10206, EC 1.14.14.34, 1.14.14.5). Catalysed by FMN reductase: ssuE (CP983_05230), CP983_18460; alkanesulfonate monooxygenase: CP983_05225, CP983_05255, CP983_10880, CP983_18435.
  3,24-Dioxocholest-4-en-26-oyl-CoA <=> 3-Oxochol-4-en-24-oyl-CoA. 3,24-Dioxocholest-4-en-26-oyl-CoA + CoA <=> 3-Oxochol-4-en-24-oyl-CoA + Propanoyl-CoA (R13467, EC 2.3.1.16). Catalysed by acetyl-CoA acyltransferase: CP983_10385, CP983_36710.
  3,22-Dioxochol-4-en-24-oyl-CoA <=> 3-Oxopregnene-20-carboxyl-CoA. 3,22-Dioxochol-4-en-24-oyl-CoA + CoA <=> 3-Oxopregnene-20-carboxyl-CoA + Acetyl-CoA (R13471, EC 2.3.1.16). Catalysed by acetyl-CoA acyltransferase: CP983_10385, CP983_36710.
  3-Oxo-4,17-pregnadiene-20-carboxyl-CoA <=> 17-Hydroxy-3-oxo-4-pregnene-20-carboxyl-CoA. 3-Oxo-4,17-pregnadiene-20-carboxyl-CoA + H2O <=> 17-Hydroxy-3-oxo-4-pregnene-20-carboxyl-CoA (R13473, EC 4.2.1.-). Catalysed by 3-oxo-4,17-pregnadiene-20-carboxyl-CoA hydratase alpha subunit: CP983_22020; 3-oxo-4,17-pregnadiene-20-carboxyl-CoA hydratase beta subunit: CP983_22025.
  17-Hydroxy-3-oxo-4-pregnene-20-carboxyl-CoA <=> Androstenedione. 17-Hydroxy-3-oxo-4-pregnene-20-carboxyl-CoA <=> Androstenedione + Propanoyl-CoA (R13474, EC 4.1.3.-). Catalysed by 17-hydroxy-3-oxo-4-pregnene-20-carboxyl-CoA lyase: CP983_22030.
  3-[(3aS,4S,5R,7aS)-5-Hydroxy-7a-methyl-1-oxooctahydro-1H-inden-4-yl]-3-oxopropanoyl-CoA <=> (3aS,4S,5R,7aS)-5-Hydroxy-7a-methyl-1-oxooctahydro-1H-indene-4-carboxyl-CoA + Acetyl-CoA. 3-[(3aS,4S,5R,7aS)-5-Hydroxy-7a-methyl-1-oxooctahydro-1H-inden-4-yl]-3-oxopropanoyl-CoA + CoA <=> (3aS,4S,5R,7aS)-5-Hydroxy-7a-methyl-1-oxooctahydro-1H-indene-4-carboxyl-CoA + Acetyl-CoA (R13479, EC 2.3.1.16). Catalysed by acetyl-CoA acyltransferase: CP983_10385, CP983_36710.
  9-Carboxy-6-methyl-3,7-dioxononanoyl-CoA <=> 7-Carboxy-4-methyl-5-oxoheptanoyl-CoA. 9-Carboxy-6-methyl-3,7-dioxononanoyl-CoA + CoA <=> 7-Carboxy-4-methyl-5-oxoheptanoyl-CoA + Acetyl-CoA (R13483, EC 2.3.1.16). Catalysed by acetyl-CoA acyltransferase: CP983_10385, CP983_36710.
  Guanidine <=> Carboxyguanidine. ATP + Guanidine + HCO3- <=> ADP + Orthophosphate + Carboxyguanidine (R13626, EC 6.3.4.26). Catalysed by urea/guanidine carboxylase: uca (CP983_01550).

[Modules complete in this genome]
  Ectoine biosynthesis, aspartate => ectoine (M00033)
  Pentose phosphate pathway (Pentose phosphate cycle) (M00004)
  Pentose phosphate pathway, oxidative phase, glucose-6P => ribulose-5P (M00006)
  Pentose phosphate pathway, non-oxidative phase, fructose-6P => ribose-5P (M00007)
  Assimilatory sulfate reduction, sulfate => H2S (M00176)
  Dissimilatory nitrate reduction, nitrate => ammonia (M00530)
  Phosphate acetyltransferase-acetate kinase pathway, acetyl-CoA => acetate (M00579)
  CAM (Crassulacean acid metabolism), dark (M00168)
